Cecum.out.p_ctg.gfa.seq.fa.len.circular.fa.085 (ParkinsonLab/ChickenGIT_modeling): UDP-N-acetylmuramoyl-pentapeptide biosynthesis II (lysine-containing)
Organism: an organism or community that the file does not name
9 reactions and 9 genes.

reaction | equation | compartment | EC | gene rule | PMID
Phosphoenolpyruvate:UDP-N-acetyl-D-glucosamine 1-carboxyvinyl-transferase | Phosphoenolpyruvate + UDP-N-acetylglucosamine → Phosphate + UDP-N-acetylglucosamine enolpyruvate | cytosol | 2.5.1.7 | Cecum_out_p_ctg_gfa_seq_fa_len_circular__1064145_1065383 | -
UDP-N-acetylmuramate:NADP+ oxidoreductase | H+ + NADH + UDP-N-acetylglucosamine enolpyruvate → NAD + UDP-MurNAc | cytosol | 1.3.1.98, 1.1.1.158 | Cecum_out_p_ctg_gfa_seq_fa_len_circular__443499_442651 | -
UDP-N-acetylmuramate:L-alanine ligase (ADP-forming) | ATP + L-Alanine + UDP-MurNAc → Phosphate + H+ + ADP + UDP-N-acetylmuramoyl-L-alanine | cytosol | 6.3.2.8 | Cecum_out_p_ctg_gfa_seq_fa_len_circular__218642_219925 | -
UDP-N-acetylmuramoyl-L-alanine:D-glutamate ligase(ADP-forming) | ATP + D-Glutamate + UDP-N-acetylmuramoyl-L-alanine → Phosphate + H+ + ADP + UDP-N-acetylmuramoyl-L-alanyl-D-glutamate | cytosol | 6.3.2.9 | Cecum_out_p_ctg_gfa_seq_fa_len_circular__68309_69625 | -
UDP-N-acetylmuramoyl-L-alanyl-D-glutamate:L-lysine gamma-ligase (ADP-forming) | ATP + UDP-N-acetylmuramoyl-L-alanyl-D-glutamate + L-Lysine → Phosphate + H+ + ADP + UDP-N-acetylmuramoyl-L-alanyl-D-glutamyl-L-lysine | cytosol | 6.3.2.7 | Cecum_out_p_ctg_gfa_seq_fa_len_circular__1273528_1274871 or Cecum_out_p_ctg_gfa_seq_fa_len_circular__1275241_1276593 | -
UDP-N-acetylmuramoyl-L-alanyl-D-glutamyl-L-lysine:alanyl-D-alanine ligase (ADP-forming) | ATP + Ala-Ala + UDP-N-acetylmuramoyl-L-alanyl-D-glutamyl-L-lysine → Phosphate + H+ + ADP + UDP-N-acetylmuramoyl-L-alanyl-D-glutamyl-L-lysyl-D-alanyl-D-alanine | cytosol | 6.3.2.10 | Cecum_out_p_ctg_gfa_seq_fa_len_circular__417950_416619 | -
UDP-N-acetylmuramate:NADP+ oxidoreductase | H+ + NADPH + UDP-N-acetylglucosamine enolpyruvate → NADP + UDP-MurNAc | cytosol | 1.3.1.98, 1.1.1.158 | Cecum_out_p_ctg_gfa_seq_fa_len_circular__443499_442651 | -
D-AlanineD-Alanine ligase (ADP-forming) | ATP + 2 D-Alanine → Phosphate + H+ + ADP + Ala-Ala | cytosol | 6.3.2.4 | Cecum_out_p_ctg_gfa_seq_fa_len_circular__1084915_1083932 or Cecum_out_p_ctg_gfa_seq_fa_len_circular__626468_625359 | -
UDP-N-acetylmuramoyl-L-alanyl-D-glutamyl-meso-2,6-diaminoheptanedioate:D-alanyl-D-alanine ligase(ADP-forming) | ATP + Ala-Ala + UDP-N-acetylmuramoyl-L-alanyl-D-gamma-glutamyl-meso-2-6-diaminopimelate → Phosphate + H+ + ADP + UDP-N-acetylmuramoyl-L-alanyl-D-glutamyl-6-carboxy-L-lysyl-D-alanyl- D-alanine | cytosol | 6.3.2.10 | Cecum_out_p_ctg_gfa_seq_fa_len_circular__417950_416619 | -